One subsystem of AGORA2 Escherichia coli KTE114, a genome-scale metabolic model of Escherichia coli KTE114, version 2.01: 6 reactions and 3 genes.

reaction | equation | compartment | EC | gene rule | PMID
carbamate hydro-lyase | Cyanate + H2O => Carbamate | cytosol | 4.2.1.104 | WC5_RS10235 | -
carbamate hydro-lyase | Carbamate + 2 H+ <=> CO2 + Ammonium | cytosol | 4.2.1.104 | WC5_RS10235 | -
Cyanate C-N-lyase | Cyanate + H+ + Bicarbonate <=> Carbamate + CO2 | cytosol | - | WC5_RS10235 | -
nitric oxide dioxygenase | NADH + 2 Nitric oxide + 2 O2 => H+ + NAD+ + 2 Nitrate | cytosol | 1.14.12.17 | 1169321.3.4337_88.peg | -
nitric oxide dioxygenase | NADPH + 2 Nitric oxide + 2 O2 => H+ + NADP+ + 2 Nitrate | cytosol | 1.14.12.17 | 1169321.3.4337_88.peg | -
Ureidoglycolate hydrolase | H2O + 2 H+ + (-)-Ureidoglycolate => CO2 + glyoxylate + 2 Ammonium | cytosol | 3.5.3.19 | WC5_RS09480 | -

Subsystem: Nitrogen metabolism